Valine, leucine, and isoleucine metabolism in an organism or community that the file does not name
Subsystem of GCF_001423465 (apachecolab/GEM-Generation-Pipeline), a genome-scale metabolic model of an organism or community that the file does not name. It holds 22 reactions and 20 genes.
The model file names no subsystems; reactions are grouped by the subsystem or pathway that their identifiers have in BiGG, VMH, KEGG or MetaCyc, so a group may be only a fragment of its pathway.

reaction | equation | compartment | EC | gene rule | PMID
3-hydroxyisobutyryl-CoA hydrolase | (S)-3-Hydroxyisobutyryl-CoA + H2O => 3-Hydroxy-2-methylpropanoate + CoA + H+ | cytosol | 3.1.2.4 | WP_056843070.1 | -
3-hydroxyisobutyrate dehydrogenase | 3-Hydroxy-2-methylpropanoate + NAD+ => H+ + (S)-Methylmalonate semialdehyde + NADH | cytosol | 1.1.1.35 | WP_056845174.1 | -
L 3 aminoisobutyrate transaminase | L-Alanine + (S)-Methylmalonate semialdehyde <=> L-3-Amino-isobutanoate + Pyruvate | cytosol | - | WP_056844306.1 | -
2-aceto-2-hydroxybutanoate synthase | 2-Oxobutanoate + H+ + Pyruvate => (S)-2-Aceto-2-hydroxybutanoate + CO2 | cytosol | 2.2.1.6 | WP_049858693.1 and WP_056845272.1 | -
Ketol-acid reductoisomerase (2-Acetolactate) | (S)-2-Aceto-2-hydroxybutanoate + H+ + NADPH <=> (R)-2,3-Dihydroxy-3-methylpentanoate + NADP+ | cytosol | 1.1.1.86 | WP_049858694.1 | -
Dihydroxy-acid dehydratase (2,3-dihydroxy-3-methylpentanoate) | (R)-2,3-Dihydroxy-3-methylpentanoate => (S)-3-Methyl-2-oxopentanoate + H2O | cytosol | 4.2.1.9 | WP_056843634.1 or WP_056844476.1 | -
Isoleucine transaminase | 2-Oxoglutarate + L-Isoleucine <=> (S)-3-Methyl-2-oxopentanoate + L-Glutamate | cytosol | 2.6.1.42 | WP_056842789.1 | -
Leucine transaminase | 2-Oxoglutarate + L-Leucine <=> 4-Methyl-2-oxopentanoate + L-Glutamate | cytosol | 2.6.1.42, 2.6.1.6, 2.6.1.67 | WP_056842789.1 | -
Valine transaminase | 2-Oxoglutarate + L-Valine <=> 3-Methyl-2-oxobutanoate + L-Glutamate | cytosol | 2.6.1.42, 2.6.1.6 | WP_056842789.1 | -
2-isopropylmalate synthase | 3-Methyl-2-oxobutanoate + Acetyl-CoA + H2O => 3-Carboxy-3-hydroxy-4-methylpentanoate + CoA + H+ | cytosol | 2.3.3.13 | WP_056844997.1 | -
2-isopropylmalate hydratase | 2-Isopropylmaleate + H2O <=> 3-Carboxy-3-hydroxy-4-methylpentanoate | cytosol | 4.2.1.33 | WP_049861079.1 and WP_056843284.1 | -
Valine-pyruvate aminotransferase | 3-Methyl-2-oxobutanoate + L-Alanine <=> Pyruvate + L-Valine | cytosol | 2.6.1.66 | WP_056842257.1 or WP_056845252.1 | -
Acetolactate synthase | H+ + 2 Pyruvate => (S)-2-Acetolactate + CO2 | cytosol | 2.2.1.6 | WP_049858693.1 and WP_056845272.1 | -
Ketol-acid reductoisomerase (2,3-dihydroxy-3-methylbutanoate) | (R)-2,3-Dihydroxy-3-methylbutanoate + NADP+ <=> (S)-2-Acetolactate + H+ + NADPH | cytosol | 1.1.1.383, 1.1.1.86 | WP_049858694.1 | -
Acyl CoA dehydrogenase  isobutyryl CoA | 2 Isobutyryl-CoA + O2 => 2 2-Methylprop-2-enoyl-CoA + 2 H2O | cytosol | 1.3.99.2 | WP_056843337.1 or WP_056844559.1 | -
Dihydroxy-acid dehydratase (2,3-dihydroxy-3-methylbutanoate) | (R)-2,3-Dihydroxy-3-methylbutanoate => 3-Methyl-2-oxobutanoate + H2O | cytosol | 4.2.1.9 | WP_056843634.1 | -
3-isopropylmalate dehydrogenase | 3-Carboxy-2-hydroxy-4-methylpentanoate + NAD+ => 3-Carboxy-4-methyl-2-oxopentanoate + H+ + NADH | cytosol | 1.1.1.85 | WP_056843282.1 or WP_056844554.1 | -
2-Oxo-4-methyl-3-carboxypentanoate decarboxylation | 3-Carboxy-4-methyl-2-oxopentanoate + H+ => 4-Methyl-2-oxopentanoate + CO2 | cytosol | 1.1.1.85 | none (spontaneous) | -
3-isopropylmalate dehydratase | 3-Carboxy-2-hydroxy-4-methylpentanoate <=> 2-Isopropylmaleate + H2O | cytosol | 4.2.1.33 | WP_049861079.1 and WP_056843284.1 | -
Isovaleryl CoA synthetase | 3-Methylbutanoic acid + ATP + CoA => AMP + Isovaleryl-CoA + Diphosphate | cytosol | - | WP_056842284.1 | -
Methylmalonate semialdehyde dehydrogenase | 2-Methyl-3-oxopropanoate + CoA + NAD+ => CO2 + NADH + Propanoyl-CoA | cytosol | 1.2.1.27 | - | -
L-threonine deaminase | L-Threonine => 2-Oxobutanoate + Ammonium | cytosol | 4.3.1.19 | WP_049861576.1 | -